Achromobacter xylosoxidans NJ810_G1325 (cristalzucsd/Achromobacter_xylosoxidans): Histidine metabolism
Organism: Achromobacter xylosoxidans
14 reactions and 18 genes.
The model file names no subsystems; reactions are grouped by the subsystem or pathway that their identifiers have in BiGG, VMH, KEGG or MetaCyc, so a group may be only a fragment of its pathway.

1. Phosphoribosylpyrophosphate synthetase (PRPPS), EC 2.7.6.1
   Alpha-D-Ribose 5-phosphate + ATP <-> H+ + 5-Phospho-alpha-D-ribose 1-diphosphate + AMP  (cytoplasm)
   Genes: fig|85698.283.peg.852

2. ATP phosphoribosyltransferase (ATPPRT), EC 2.4.2.17
   ATP + 5-Phospho-alpha-D-ribose 1-diphosphate -> 1-(5-Phosphoribosyl)-ATP + Diphosphate  (cytoplasm)
   Genes: fig|85698.283.peg.5884 and fig|85698.283.peg.1548

3. Phosphoribosyl-ATP pyrophosphatase (PRATPP), EC 3.6.1.31
   1-(5-Phosphoribosyl)-ATP + H2O -> 1-(5-Phosphoribosyl)-AMP + H+ + Diphosphate  (cytoplasm)
   Genes: fig|85698.283.peg.5892

4. Phosphoribosyl-AMP cyclohydrolase (PRAMPC), EC 3.5.4.19
   1-(5-Phosphoribosyl)-AMP + H2O -> 1-(5-Phosphoribosyl)-5-[(5-phosphoribosylamino)methylideneamino]imidazole-4-carboxamide  (cytoplasm)
   Genes: fig|85698.283.peg.5891

5. 1-(5-phosphoribosyl)-5-[(5-phosphoribosylamino)methylideneamino)imidazole-4-carboxamide isomerase (PRMICI), EC 5.3.1.16
   1-(5-Phosphoribosyl)-5-[(5-phosphoribosylamino)methylideneamino]imidazole-4-carboxamide <-> 5-[(5-phospho-1-deoxyribulos-1-ylamino)methylideneamino]-1-(5-phosphoribosyl)imidazole-4-carboxamide  (cytoplasm)
   Genes: fig|85698.283.peg.5889

6. Imidazole-glycerol-3-phosphate synthase (IG3PS), EC 4.1.3.-, 2.4.2.-
   L-Glutamine + 5-[(5-phospho-1-deoxyribulos-1-ylamino)methylideneamino]-1-(5-phosphoribosyl)imidazole-4-carboxamide -> H+ + 5-Amino-1-(5-Phospho-D-ribosyl)imidazole-4-carboxamide + D-erythro-1-(Imidazol-4-yl)glycerol 3-phosphate + L-Glutamate  (cytoplasm)
   Genes: fig|85698.283.peg.5888 and fig|85698.283.peg.5890

7. Imidazoleglycerol-phosphate dehydratase (IGPDH), EC 4.2.1.19
   D-erythro-1-(Imidazol-4-yl)glycerol 3-phosphate -> 3-(Imidazol-4-yl)-2-oxopropyl phosphate + H2O  (cytoplasm)
   Genes: fig|85698.283.peg.5887

8. Histidinol-phosphate transaminase (HSTPT), EC 2.6.1.9
   L-Glutamate + 3-(Imidazol-4-yl)-2-oxopropyl phosphate -> 2-Oxoglutarate + L-Histidinol phosphate  (cytoplasm)
   Genes: fig|85698.283.peg.5886 or fig|85698.283.peg.1543

9. Histidinol-phosphatase (HISTP), EC 3.1.3.15
   L-Histidinol phosphate + H2O -> Phosphate + L-Histidinol  (cytoplasm)
   Genes: fig|85698.283.peg.5153 or fig|85698.283.peg.41

10. Histidinol dehydrogenase (HISTD), EC 1.1.1.23
   2 NAD+ + H2O + L-Histidinol -> 3 H+ + L-Histidine + 2 NADH  (cytoplasm)
   Genes: fig|85698.283.peg.5885

11. Histidase r (HISDr), EC 4.3.1.3
   L-Histidine -> Ammonium + Urocanate  (cytoplasm)
   Genes: fig|85698.283.peg.5771

12. Urocanase (URCN), EC 4.2.1.49
   H2O + Urocanate -> 4-Imidazolone-5-propanoate  (cytoplasm)
   Genes: fig|85698.283.peg.5773

13. 4 Imidazolone 5 propanoate propionase (4IZ5PPH)
   H2O + 4-Imidazolone-5-propanoate -> N-Formimino-L-glutamate  (cytoplasm)
   Genes: fig|85698.283.peg.5770

14. N Formimino L glutamate formiminohydrolase (NFLGLNH)
   H2O + N-Formimino-L-glutamate -> L-Glutamate + Formamide  (cytoplasm)
   Genes: fig|85698.283.peg.2067

Genes: fig|85698.283.peg.5884, fig|85698.283.peg.1548, fig|85698.283.peg.5885, fig|85698.283.peg.5887, fig|85698.283.peg.852, fig|85698.283.peg.5892, fig|85698.283.peg.5889, fig|85698.283.peg.5891, fig|85698.283.peg.5886, fig|85698.283.peg.1543, fig|85698.283.peg.5153, fig|85698.283.peg.41, fig|85698.283.peg.5771, fig|85698.283.peg.5773, fig|85698.283.peg.5770, fig|85698.283.peg.2067, fig|85698.283.peg.5888, fig|85698.283.peg.5890